TBepi4208Balanced (celawson87/reverseEcology): Phosphate metabolism|Glycerolipid and Glycerophospholipid Metabolism in Bacteria
Organism: an organism or community that the file does not name
16 reactions and 2 genes.

1. anteisoheptadecanoyl-1-acylglycerol-3-phosphate O-acyltransferase, EC 2.3.1.51
   1-anteisoheptadecanoyl-sn-glycerol 3-phosphate + fa12coa → 1,2-dianteisoheptadecanoyl-sn-glycerol 3-phosphate + CoA  (cytoplasm)
   Genes: kb|g.236069.CDS.170 or kb|g.236069.CDS.336

2. isohexadecanoyl-1-acylglycerol-3-phosphate O-acyltransferase, EC 2.3.1.51
   1-isohexadecanoyl-sn-glycerol 3-phosphate + fa6coa → CoA + 1,2-diisohexadecanoyl-sn-glycerol 3-phosphate  (cytoplasm)
   Genes: kb|g.236069.CDS.170 or kb|g.236069.CDS.336

3. 1-octadec-7-enoyl-sn-glycerol 3-phosphate O-acyltransferase (n-C18:1), EC 2.3.1.51
   1-octadec-11-enoyl-sn-glycerol 3-phosphate + Octadecenoyl-ACP → ACP + 1,2-dioctadec-11-enoyl-sn-glycerol 3-phosphate  (cytoplasm)
   Genes: kb|g.236069.CDS.170 or kb|g.236069.CDS.336

4. myristoyl-1-acylglycerol-3-phosphate O-acyltransferase, EC 2.3.1.51
   1-tetradecanoyl-sn-glycerol 3-phosphate + Myristoyl-CoA → CoA + 1,2-ditetradecanoyl-sn-glycerol 3-phosphate  (cytoplasm)
   Genes: kb|g.236069.CDS.170 or kb|g.236069.CDS.336

5. 1-tetradecanoyl-sn-glycerol 3-phosphate O-acyltransferase (n-C12:0), EC 2.3.1.51
   Dodecanoyl-ACP + 1-dodecanoyl-sn-glycerol 3-phosphate → ACP + 1,2-didodecanoyl-sn-glycerol 3-phosphate  (cytoplasm)
   Genes: kb|g.236069.CDS.170 or kb|g.236069.CDS.336

6. isoheptadecanoyl-1-acylglycerol-3-phosphate O-acyltransferase, EC 2.3.1.51
   fa11coa + 1-isoheptadecanoyl-sn-glycerol 3-phosphate → CoA + 1,2-diisoheptadecanoyl-sn-glycerol 3-phosphate  (cytoplasm)
   Genes: kb|g.236069.CDS.170 or kb|g.236069.CDS.336

7. palmitoyl-1-acylglycerol-3-phosphate O-acyltransferase, EC 2.3.1.51
   Palmitoyl-CoA + 1-hexadecanoyl-sn-glycerol 3-phosphate → CoA + 1,2-dihexadecanoyl-sn-glycerol 3-phosphate  (cytoplasm)
   Genes: kb|g.236069.CDS.170 or kb|g.236069.CDS.336

8. anteisopentadecanoyl-1-acylglycerol-3-phosphate O-acyltransferase, EC 2.3.1.51
   fa4coa + 1-anteisopentadecanoyl-sn-glycerol 3-phosphate → CoA + 1,2-dianteisopentadecanoyl-sn-glycerol 3-phosphate  (cytoplasm)
   Genes: kb|g.236069.CDS.170 or kb|g.236069.CDS.336

9. 1-hexadecanoyl-sn-glycerol 3-phosphate O-acyltransferase (n-C16:0), EC 2.3.1.51
   1-hexadecanoyl-sn-glycerol 3-phosphate + Palmitoyl-ACP → ACP + 1,2-dihexadecanoyl-sn-glycerol 3-phosphate  (cytoplasm)
   Genes: kb|g.236069.CDS.170 or kb|g.236069.CDS.336

10. isopentadecanoyl-1-acylglycerol-3-phosphate O-acyltransferase, EC 2.3.1.51
   fa3coa + 1-isopentadecanoyl-sn-glycerol 3-phosphate → CoA + 1,2-diisopentadecanoyl-sn-glycerol 3-phosphate  (cytoplasm)
   Genes: kb|g.236069.CDS.170 or kb|g.236069.CDS.336

11. 1-hexadec-7-enoyl-sn-glycerol 3-phosphate O-acyltransferase (n-C16:1), EC 2.3.1.51
   Hexadecenoyl-ACP + 1-hexadec-9-enoyl-sn-glycerol 3-phosphate → ACP + 1,2-dihexadec-9-enoyl-sn-glycerol 3-phosphate  (cytoplasm)
   Genes: kb|g.236069.CDS.170 or kb|g.236069.CDS.336

12. 1-octadecanoyl-sn-glycerol 3-phosphate O-acyltransferase (n-C18:0), EC 2.3.1.51
   Octadecanoyl-ACP + 1-octadecanoyl-sn-glycerol 3-phosphate → ACP + 1,2-dioctadecanoyl-sn-glycerol 3-phosphate  (cytoplasm)
   Genes: kb|g.236069.CDS.170 or kb|g.236069.CDS.336

13. 1-tetradec-7-enoyl-sn-glycerol 3-phosphate O-acyltransferase (n-C14:1), EC 2.3.1.51
   Tetradecenoyl-ACP + 1-tetradec-7-enoyl-sn-glycerol 3-phosphate → ACP + 1,2-ditetradec-7-enoyl-sn-glycerol 3-phosphate  (cytoplasm)
   Genes: kb|g.236069.CDS.170 or kb|g.236069.CDS.336

14. isotetradecanoyl-1-acylglycerol-3-phosphate O-acyltransferase, EC 2.3.1.51
   fa1coa + 1-isotetradecanoyl-sn-glycerol 3-phosphate → CoA + 1,2-diisotetradecanoyl-sn-glycerol 3-phosphate  (cytoplasm)
   Genes: kb|g.236069.CDS.170 or kb|g.236069.CDS.336

15. 1-tetradecanoyl-sn-glycerol 3-phosphate O-acyltransferase (n-C14:0), EC 2.3.1.51
   1-tetradecanoyl-sn-glycerol 3-phosphate + Myristoyl-ACP → ACP + 1,2-ditetradecanoyl-sn-glycerol 3-phosphate  (cytoplasm)
   Genes: kb|g.236069.CDS.170 or kb|g.236069.CDS.336

16. stearoyl-1-acylglycerol-3-phosphate O-acyltransferase, EC 2.3.1.51
   strcoa + 1-octadecanoyl-sn-glycerol 3-phosphate → CoA + 1,2-dioctadecanoyl-sn-glycerol 3-phosphate  (cytoplasm)
   Genes: kb|g.236069.CDS.170 or kb|g.236069.CDS.336